Pathway: Metabolic pathways - Bartonella schoenbuchensis (part 2 of 3)
KEGG pathway bsch01100
Organism: Bartonella schoenbuchensis (Prokaryotes > Bacteria > Alphaproteobacteria > Bartonella)
Projected from a reference pathway through KEGG orthologs, so not all of it need apply to this organism.
Only part of this genome's gene assignments is listed here.

Glycine cleavage system (module M00621, complete in this genome):
2. [Protein]-S8-aminomethyldihydrolipoyllysine + Tetrahydrofolate <=> Dihydrolipoylprotein + 5,10-Methylenetetrahydrofolate + Ammonia (R04125, EC 2.1.2.10). Catalysed by glycine cleavage system T protein (aminomethyltransferase): gcvT (AAJP84_07155).
3. Dihydrolipoylprotein <=> Lipoylprotein. Dihydrolipoylprotein + NAD+ <=> Lipoylprotein + NADH + H+ (R03815, EC 1.8.1.4). Catalysed by dihydrolipoyl dehydrogenase: lpdA.
4. From the substrate of step 2: Glycine + Tetrahydrofolate <=> Ammonia + 5,10-Methylenetetrahydrofolate. Glycine + Tetrahydrofolate + NAD+ <=> 5,10-Methylenetetrahydrofolate + Ammonia + CO2 + NADH + H+ (R01221, EC 1.4.1.27). Catalysed by glycine cleavage system P protein (glycine dehydrogenase): gcvP; dihydrolipoyl dehydrogenase: lpdA; glycine cleavage system T protein (aminomethyltransferase): gcvT; glycine cleavage system H protein: gcvH (AAJP84_07160).

Lipoic acid biosynthesis, plants and bacteria, octanoyl-ACP => dihydrolipoyl-E2/H (module M00881, complete in this genome):
1. Octanoyl-[acp] <=> [Lipoyl-carrier protein E2]-N6-octanoyl-L-lysine. Octanoyl-[acp] + Lipoyl-carrier protein E2 <=> [Lipoyl-carrier protein E2]-N6-octanoyl-L-lysine + Acyl-carrier protein (R12427, EC 2.3.1.181). Catalysed by lipoyl(octanoyl) transferase: lipB (AAJP84_02005).
2. [Lipoyl-carrier protein E2]-N6-octanoyl-L-lysine <=> Enzyme N6-(dihydrolipoyl)lysine. [Lipoyl-carrier protein E2]-N6-octanoyl-L-lysine + [Fe-S] cluster scaffold protein carrying a [4Fe-4S]2+ cluster + 2 S-Adenosyl-L-methionine + 2 Reduced [2Fe-2S] ferredoxin + 8 H+ <=> Enzyme N6-(dihydrolipoyl)lysine + [Fe-S] cluster scaffold protein + 2 Hydrogen sulfide + 4 Fe2+ + 2 L-Methionine + 2 5'-Deoxyadenosine + 2 Oxidized [2Fe-2S] ferredoxin (R12423, EC 2.8.1.8). Catalysed by lipoyl synthase: lipA (AAJP84_02960).
3. From the substrate of step 1: Octanoyl-[acp] <=> [Glycine cleavage system H]-N6-octanoyl-L-lysine. Octanoyl-[acp] + Glycine cleavage system H <=> [Glycine cleavage system H]-N6-octanoyl-L-lysine + Acyl-carrier protein (R12428, EC 2.3.1.181). Catalysed by lipoyl(octanoyl) transferase: lipB.
4. [Glycine cleavage system H]-N6-octanoyl-L-lysine <=> Dihydrolipoylprotein. [Glycine cleavage system H]-N6-octanoyl-L-lysine + [Fe-S] cluster scaffold protein carrying a [4Fe-4S]2+ cluster + 2 S-Adenosyl-L-methionine + 2 Reduced [2Fe-2S] ferredoxin + 8 H+ <=> Dihydrolipoylprotein + [Fe-S] cluster scaffold protein + 2 Hydrogen sulfide + 4 Fe2+ + 2 L-Methionine + 2 5'-Deoxyadenosine + 2 Oxidized [2Fe-2S] ferredoxin (R12424, EC 2.8.1.8). Catalysed by lipoyl synthase: lipA.

Adenine ribonucleotide biosynthesis, IMP => ADP,ATP (module M00049, complete in this genome):
1. IMP <=> N6-(1,2-Dicarboxyethyl)-AMP. Reaction R01135.
2. N6-(1,2-Dicarboxyethyl)-AMP <=> AMP. N6-(1,2-Dicarboxyethyl)-AMP <=> Fumarate + AMP (R01083, EC 4.3.2.2). Catalysed by adenylosuccinate lyase: purB.
3. AMP => ADP. Reaction R00127 or R00333.
4. ADP <=> ATP. ATP + NDP <=> ADP + Nucleoside triphosphate (R00331, EC 2.7.4.6). Catalysed by nucleoside-diphosphate kinase: ndk.

Reductive pentose phosphate cycle (Calvin cycle) (module M00165, partly present):
1. CO2 + D-Ribulose 1,5-bisphosphate <=> 3-Phospho-D-glycerate. Reaction R00024.
2. 3-Phospho-D-glycerate <=> 3-Phospho-D-glyceroyl phosphate. Reaction R01512.
3. 3-Phospho-D-glyceroyl phosphate <=> D-Glyceraldehyde 3-phosphate. Reaction R01061 (gap), as in step 2 of module M00002.
4. D-Glyceraldehyde 3-phosphate <=> Glycerone phosphate. Reaction R01015 (tpiA), as in step 1 of module M00002.
5. D-Glyceraldehyde 3-phosphate + Glycerone phosphate <=> D-Fructose 1,6-bisphosphate. D-Fructose 1,6-bisphosphate <=> Glycerone phosphate + D-Glyceraldehyde 3-phosphate (R01068, EC 4.1.2.13). Catalysed by fructose-bisphosphate aldolase, class I: AAJP84_05850.
6. D-Fructose 1,6-bisphosphate <=> D-Fructose 6-phosphate. D-Fructose 1,6-bisphosphate + H2O <=> D-Fructose 6-phosphate + Orthophosphate (R00762, EC 3.1.3.11). Catalysed by fructose-1,6-bisphosphatase II / sedoheptulose-1,7-bisphosphatase: glpX (AAJP84_01150).
7. D-Fructose 6-phosphate + D-Glyceraldehyde 3-phosphate <=> D-Erythrose 4-phosphate + D-Xylulose 5-phosphate (R01067, EC 2.2.1.1). Catalysed by transketolase: tkt (AAJP84_05835).
8. D-Erythrose 4-phosphate + Glycerone phosphate <=> Sedoheptulose 1,7-bisphosphate. Sedoheptulose 1,7-bisphosphate <=> Glycerone phosphate + D-Erythrose 4-phosphate (R01829, EC 4.1.2.13). Catalysed by fructose-bisphosphate aldolase, class I: AAJP84_05850.
9. From the product of step 7: D-Erythrose 4-phosphate + D-Fructose 6-phosphate <=> Sedoheptulose 7-phosphate + D-Glyceraldehyde 3-phosphate. Reaction R08575.
10. From the product of step 8: Sedoheptulose 1,7-bisphosphate <=> Sedoheptulose 7-phosphate. Sedoheptulose 1,7-bisphosphate + H2O <=> Sedoheptulose 7-phosphate + Orthophosphate (R01845, EC 3.1.3.11, 3.1.3.37). Catalysed by fructose-1,6-bisphosphatase II / sedoheptulose-1,7-bisphosphatase: glpX.
11. Sedoheptulose 7-phosphate + D-Glyceraldehyde 3-phosphate <=> D-Ribose 5-phosphate + D-Xylulose 5-phosphate (R01641, EC 2.2.1.1). Catalysed by transketolase: tkt.
12. D-Ribose 5-phosphate <=> D-Ribulose 5-phosphate (R01056, EC 5.3.1.6). Catalysed by ribose 5-phosphate isomerase A: rpiA (AAJP84_02655).
13. From the product of step 11: D-Xylulose 5-phosphate <=> D-Ribulose 5-phosphate. D-Ribulose 5-phosphate <=> D-Xylulose 5-phosphate (R01529, EC 5.1.3.1). Catalysed by ribulose-phosphate 3-epimerase: rpe (AAJP84_01010).
14. D-Ribulose 5-phosphate <=> D-Ribulose 1,5-bisphosphate. Reaction R01523.

Valine/isoleucine biosynthesis, pyruvate => valine / 2-oxobutanoate => isoleucine (module M00019, partly present):
1. Pyruvate <=> (S)-2-Acetolactate. (S)-2-Acetolactate + CO2 <=> 2 Pyruvate (R00226, EC 2.2.1.6). Catalysed by acetolactate synthase I/II/III large subunit: AAJP84_00705.
2. (S)-2-Acetolactate <=> 3-Hydroxy-3-methyl-2-oxobutanoic acid (R05071, EC 1.1.1.86). Catalysed by ketol-acid reductoisomerase: ilvC (AAJP84_00720).
3. 3-Hydroxy-3-methyl-2-oxobutanoic acid => (R)-2,3-Dihydroxy-3-methylbutanoate. (R)-2,3-Dihydroxy-3-methylbutanoate + NADP+ <=> 3-Hydroxy-3-methyl-2-oxobutanoic acid + NADPH + H+ (R04440, EC 1.1.1.86). Catalysed by ketol-acid reductoisomerase: ilvC.
- Alternative to steps 2-3: (S)-2-Acetolactate => (R)-2,3-Dihydroxy-3-methylbutanoate. (R)-2,3-Dihydroxy-3-methylbutanoate + NADP+ <=> (S)-2-Acetolactate + NADPH + H+ (R04439, EC 1.1.1.86). Catalysed by ketol-acid reductoisomerase: ilvC.
4. (R)-2,3-Dihydroxy-3-methylbutanoate <=> 3-Methyl-2-oxobutanoic acid. (R)-2,3-Dihydroxy-3-methylbutanoate <=> 3-Methyl-2-oxobutanoic acid + H2O (R04441, EC 4.2.1.9). Catalysed by dihydroxy-acid dehydratase: ilvD (AAJP84_04830).
5. 3-Methyl-2-oxobutanoic acid <=> L-Valine. Reaction R01214.
6. New starting compound: 2-Oxobutanoate <=> (S)-2-Aceto-2-hydroxybutanoate. Pyruvate + 2-Oxobutanoate <=> (S)-2-Aceto-2-hydroxybutanoate + CO2 (R08648, EC 2.2.1.6). Catalysed by acetolactate synthase I/II/III large subunit: AAJP84_00705.
7. (S)-2-Aceto-2-hydroxybutanoate <=> (R)-3-Hydroxy-3-methyl-2-oxopentanoate (R05069, EC 1.1.1.86). Catalysed by ketol-acid reductoisomerase: ilvC.
8. (R)-3-Hydroxy-3-methyl-2-oxopentanoate => (R)-2,3-Dihydroxy-3-methylpentanoate. (R)-2,3-Dihydroxy-3-methylpentanoate + NADP+ <=> (R)-3-Hydroxy-3-methyl-2-oxopentanoate + NADPH + H+ (R05068, EC 1.1.1.86). Catalysed by ketol-acid reductoisomerase: ilvC.
9. (R)-2,3-Dihydroxy-3-methylpentanoate <=> (S)-3-Methyl-2-oxopentanoic acid. (R)-2,3-Dihydroxy-3-methylpentanoate <=> (S)-3-Methyl-2-oxopentanoic acid + H2O (R05070, EC 4.2.1.9). Catalysed by dihydroxy-acid dehydratase: ilvD.
10. (S)-3-Methyl-2-oxopentanoic acid <=> L-Isoleucine. Reaction R02199.

KDO2-lipid A biosynthesis, Raetz pathway, LpxL-LpxM type (module M00060, partly present):
1. UDP-N-acetyl-alpha-D-glucosamine <=> UDP-3-O-(3-hydroxytetradecanoyl)-N-acetylglucosamine. (3R)-3-Hydroxytetradecanoyl-[acyl-carrier protein] + UDP-N-acetyl-alpha-D-glucosamine <=> Acyl-carrier protein + UDP-3-O-(3-hydroxytetradecanoyl)-N-acetylglucosamine (R04567, EC 2.3.1.129). Catalysed by UDP-N-acetylglucosamine acyltransferase: lpxA (AAJP84_02710).
2. UDP-3-O-(3-hydroxytetradecanoyl)-N-acetylglucosamine <=> UDP-3-O-(3-hydroxytetradecanoyl)-D-glucosamine. UDP-3-O-(3-hydroxytetradecanoyl)-N-acetylglucosamine + H2O <=> UDP-3-O-(3-hydroxytetradecanoyl)-D-glucosamine + Acetate (R04587, EC 3.5.1.108). Catalysed by UDP-3-O-[3-hydroxymyristoyl] N-acetylglucosamine deacetylase: lpxC (AAJP84_00600).
3. UDP-3-O-(3-hydroxytetradecanoyl)-D-glucosamine <=> UDP-2,3-bis(3-hydroxytetradecanoyl)glucosamine. UDP-3-O-(3-hydroxytetradecanoyl)-D-glucosamine + (3R)-3-Hydroxytetradecanoyl-[acyl-carrier protein] <=> UDP-2,3-bis(3-hydroxytetradecanoyl)glucosamine + Acyl-carrier protein (R04550, EC 2.3.1.191). Catalysed by UDP-3-O-[3-hydroxymyristoyl] glucosamine N-acyltransferase: lpxD (AAJP84_02720).
4. UDP-2,3-bis(3-hydroxytetradecanoyl)glucosamine <=> Lipid X. UDP-2,3-bis(3-hydroxytetradecanoyl)glucosamine + H2O <=> UMP + Lipid X (R04549, EC 3.6.1.54). Catalysed by UDP-2,3-diacylglucosamine hydrolase: lpxI (AAJP84_02705).
5. UDP-2,3-bis(3-hydroxytetradecanoyl)glucosamine + Lipid X <=> Lipid A disaccharide. UDP-2,3-bis(3-hydroxytetradecanoyl)glucosamine + Lipid X <=> UDP + Lipid A disaccharide (R04606, EC 2.4.1.182). Catalysed by lipid-A-disaccharide synthase: lpxB (AAJP84_02700).
6. Lipid A disaccharide <=> 2,3,2'3'-Tetrakis(3-hydroxytetradecanoyl)-D-glucosaminyl-1,6-beta-D-glucosamine 1,4'-bisphosphate. ATP + Lipid A disaccharide <=> ADP + 2,3,2'3'-Tetrakis(3-hydroxytetradecanoyl)-D-glucosaminyl-1,6-beta-D-glucosamine 1,4'-bisphosphate (R04657, EC 2.7.1.130). Catalysed by tetraacyldisaccharide 4'-kinase: lpxK (AAJP84_04360).
7. 2,3,2'3'-Tetrakis(3-hydroxytetradecanoyl)-D-glucosaminyl-1,6-beta-D-glucosamine 1,4'-bisphosphate <=> 3-Deoxy-D-manno-octulosonyl-lipid IV(A). 2,3,2'3'-Tetrakis(3-hydroxytetradecanoyl)-D-glucosaminyl-1,6-beta-D-glucosamine 1,4'-bisphosphate + CMP-3-deoxy-D-manno-octulosonate <=> 3-Deoxy-D-manno-octulosonyl-lipid IV(A) + CMP (R04658, EC 2.4.99.12). Catalysed by 3-deoxy-D-manno-octulosonic-acid transferase: waaA (AAJP84_04365).
8. 3-Deoxy-D-manno-octulosonyl-lipid IV(A) <=> KDO2-lipid IVA. 3-Deoxy-D-manno-octulosonyl-lipid IV(A) + CMP-3-deoxy-D-manno-octulosonate <=> KDO2-lipid IVA + CMP (R05074, EC 2.4.99.13). Catalysed by 3-deoxy-D-manno-octulosonic-acid transferase: waaA.
9. KDO2-lipid IVA <=> Lauroyl-KDO2-lipid IV(A). Reaction R05146.
10. Lauroyl-KDO2-lipid IV(A) <=> KDO2-lipid A. Reaction R05075.

Pimeloyl-ACP biosynthesis, BioC-BioH pathway, malonyl-ACP => pimeloyl-ACP (module M00572, partly present):
1. Malonyl-[acyl-carrier protein] <=> Malonyl-[acp] methyl ester. Reaction R09543.
2. Malonyl-[acp] methyl ester <=> 3-Ketoglutaryl-[acp] methyl ester. Malonyl-[acp] methyl ester + Malonyl-[acyl-carrier protein] <=> 3-Ketoglutaryl-[acp] methyl ester + CO2 + Acyl-carrier protein (R10115, EC 2.3.1.41). Catalysed by 3-oxoacyl-[acyl-carrier-protein] synthase I: fabB.
3. 3-Ketoglutaryl-[acp] methyl ester <=> 3-Hydroxyglutaryl-[acp] methyl ester. 3-Ketoglutaryl-[acp] methyl ester + NADPH + H+ <=> 3-Hydroxyglutaryl-[acp] methyl ester + NADP+ (R10116, EC 1.1.1.100). Catalysed by 3-oxoacyl-[acyl-carrier protein] reductase: fabG.
4. 3-Hydroxyglutaryl-[acp] methyl ester <=> Enoylglutaryl-[acp] methyl ester. 3-Hydroxyglutaryl-[acp] methyl ester <=> Enoylglutaryl-[acp] methyl ester + H2O (R10117, EC 4.2.1.59). Catalysed by 3-hydroxyacyl-[acyl-carrier-protein] dehydratase: fabZ.
5. Enoylglutaryl-[acp] methyl ester <=> Glutaryl-[acp] methyl ester. Enoylglutaryl-[acp] methyl ester + NADPH + H+ <=> Glutaryl-[acp] methyl ester + NADP+ (R10118, EC 1.3.1.10). Catalysed by enoyl-[acyl-carrier protein] reductase I: fabI.
6. Glutaryl-[acp] methyl ester <=> 3-Ketopimeloyl-[acp] methyl ester. Glutaryl-[acp] methyl ester + Malonyl-[acyl-carrier protein] <=> 3-Ketopimeloyl-[acp] methyl ester + CO2 + Acyl-carrier protein (R10119, EC 2.3.1.41). Catalysed by 3-oxoacyl-[acyl-carrier-protein] synthase I: fabB.
7. 3-Ketopimeloyl-[acp] methyl ester <=> 3-Hydroxypimeloyl-[acp] methyl ester. 3-Ketopimeloyl-[acp] methyl ester + NADPH + H+ <=> 3-Hydroxypimeloyl-[acp] methyl ester + NADP+ (R10120, EC 1.1.1.100). Catalysed by 3-oxoacyl-[acyl-carrier protein] reductase: fabG.
8. 3-Hydroxypimeloyl-[acp] methyl ester <=> Enoylpimeloyl-[acp] methyl ester. 3-Hydroxypimeloyl-[acp] methyl ester <=> Enoylpimeloyl-[acp] methyl ester + H2O (R10121, EC 4.2.1.59). Catalysed by 3-hydroxyacyl-[acyl-carrier-protein] dehydratase: fabZ.
9. Enoylpimeloyl-[acp] methyl ester <=> Pimeloyl-[acyl-carrier protein] methyl ester. Enoylpimeloyl-[acp] methyl ester + NADPH + H+ <=> Pimeloyl-[acyl-carrier protein] methyl ester + NADP+ (R10122, EC 1.3.1.10). Catalysed by enoyl-[acyl-carrier protein] reductase I: fabI.
10. Pimeloyl-[acyl-carrier protein] methyl ester <=> Pimeloyl-[acyl-carrier protein]. Reaction R09725.

Pentose phosphate pathway (Pentose phosphate cycle) (module M00004, partly present):
1. beta-D-Glucose 6-phosphate <=> D-Glucono-1,5-lactone 6-phosphate. Reaction R02736 or R10907.
2. D-Glucono-1,5-lactone 6-phosphate <=> 6-Phospho-D-gluconate. Reaction R02035.
3. 6-Phospho-D-gluconate <=> D-Ribulose 5-phosphate. Reaction R01528 or R10221.
4. D-Ribulose 5-phosphate <=> D-Xylulose 5-phosphate. Reaction R01529 (rpe), as in step 13 of module M00165.
5. From the product of step 3: D-Ribulose 5-phosphate <=> D-Ribose 5-phosphate. Reaction R01056 (rpiA), as in step 12 of module M00165.
6. D-Ribose 5-phosphate + D-Xylulose 5-phosphate <=> Sedoheptulose 7-phosphate + D-Glyceraldehyde 3-phosphate. Reaction R01641 (tkt), as in step 11 of module M00165.
7. Sedoheptulose 7-phosphate + D-Glyceraldehyde 3-phosphate <=> D-Erythrose 4-phosphate + D-Fructose 6-phosphate. Reaction R08575.
8. D-Erythrose 4-phosphate + D-Xylulose 5-phosphate <=> D-Fructose 6-phosphate + D-Glyceraldehyde 3-phosphate. Reaction R01067 (tkt), as in step 7 of module M00165.
9. D-Fructose 6-phosphate <=> alpha-D-Glucose 6-phosphate. alpha-D-Glucose 6-phosphate <=> D-Fructose 6-phosphate (R13199, EC 5.3.1.9). Catalysed by glucose-6-phosphate isomerase: pgi (AAJP84_04075).
10. alpha-D-Glucose 6-phosphate <=> beta-D-Glucose 6-phosphate (R02739, EC 5.3.1.9). Catalysed by glucose-6-phosphate isomerase: pgi.

C5 isoprenoid biosynthesis, non-mevalonate pathway (module M00096, partly present):
1. D-Glyceraldehyde 3-phosphate + Pyruvate <=> 1-Deoxy-D-xylulose 5-phosphate. Pyruvate + D-Glyceraldehyde 3-phosphate <=> 1-Deoxy-D-xylulose 5-phosphate + CO2 (R05636, EC 2.2.1.7). Catalysed by 1-deoxy-D-xylulose-5-phosphate synthase: dxs (AAJP84_03605).
2. 1-Deoxy-D-xylulose 5-phosphate <=> 2-C-Methyl-D-erythritol 4-phosphate. Reaction R05688.
3. 2-C-Methyl-D-erythritol 4-phosphate <=> 4-(Cytidine 5'-diphospho)-2-C-methyl-D-erythritol. 2-C-Methyl-D-erythritol 4-phosphate + CTP <=> 4-(Cytidine 5'-diphospho)-2-C-methyl-D-erythritol + Diphosphate (R05633, EC 2.7.7.60). Catalysed by 2-C-methyl-D-erythritol 4-phosphate cytidylyltransferase / 2-C-methyl-D-erythritol 2,4-cyclodiphosphate synthase: AAJP84_02950.
4. 4-(Cytidine 5'-diphospho)-2-C-methyl-D-erythritol <=> 2-Phospho-4-(cytidine 5'-diphospho)-2-C-methyl-D-erythritol. Reaction R05634.
5. 2-Phospho-4-(cytidine 5'-diphospho)-2-C-methyl-D-erythritol <=> 2-C-Methyl-D-erythritol 2,4-cyclodiphosphate. 2-Phospho-4-(cytidine 5'-diphospho)-2-C-methyl-D-erythritol <=> 2-C-Methyl-D-erythritol 2,4-cyclodiphosphate + CMP (R05637, EC 4.6.1.12). Catalysed by 2-C-methyl-D-erythritol 4-phosphate cytidylyltransferase / 2-C-methyl-D-erythritol 2,4-cyclodiphosphate synthase: AAJP84_02950.
6. 2-C-Methyl-D-erythritol 2,4-cyclodiphosphate <=> 1-Hydroxy-2-methyl-2-butenyl 4-diphosphate. 2-C-Methyl-D-erythritol 2,4-cyclodiphosphate + 2 Reduced ferredoxin <=> 1-Hydroxy-2-methyl-2-butenyl 4-diphosphate + H2O + 2 Oxidized ferredoxin (R08689, EC 1.17.7.1). Catalysed by (E)-4-hydroxy-3-methylbut-2-enyl-diphosphate synthase: ispG (AAJP84_05750). Alternatively: 1-Hydroxy-2-methyl-2-butenyl 4-diphosphate + H2O + Oxidized flavodoxin <=> 2-C-Methyl-D-erythritol 2,4-cyclodiphosphate + Reduced flavodoxin (R10859, EC 1.17.7.3). Catalysed by (E)-4-hydroxy-3-methylbut-2-enyl-diphosphate synthase: ispG.
7. 1-Hydroxy-2-methyl-2-butenyl 4-diphosphate <=> Isopentenyl diphosphate. 1-Hydroxy-2-methyl-2-butenyl 4-diphosphate + 2 Reduced ferredoxin + 2 H+ <=> Isopentenyl diphosphate + 2 Oxidized ferredoxin + H2O (R05884, EC 1.17.7.4). Catalysed by 4-hydroxy-3-methylbut-2-en-1-yl diphosphate reductase: ispH (AAJP84_03580).
8. Isopentenyl diphosphate <=> Dimethylallyl diphosphate. Reaction R01123.

Ubiquinone biosynthesis, prokaryotes, chorismate (+ polyprenyl-PP) => ubiquinol (module M00117, partly present):
1. Chorismate <=> 4-Hydroxybenzoate. 4-Hydroxybenzoate + Pyruvate <=> Chorismate (R01302, EC 4.1.3.40). Catalysed by chorismate lyase: ubiC (AAJP84_00450).
2. 4-Hydroxybenzoate + all-trans-Polyprenyl diphosphate <=> 4-Hydroxy-3-polyprenylbenzoate. all-trans-Polyprenyl diphosphate + 4-Hydroxybenzoate <=> 4-Hydroxy-3-polyprenylbenzoate + Diphosphate (R05000, EC 2.5.1.39). Catalysed by 4-hydroxybenzoate polyprenyltransferase: ubiA (AAJP84_03640).
3. 4-Hydroxy-3-polyprenylbenzoate <=> 2-Polyprenylphenol. Reaction R04985.
4. 2-Polyprenylphenol <=> 2-Polyprenyl-6-hydroxyphenol. Reaction R08768.
5. 2-Polyprenyl-6-hydroxyphenol <=> 2-Polyprenyl-6-methoxyphenol. 2-Polyprenyl-6-hydroxyphenol + S-Adenosyl-L-methionine <=> 2-Polyprenyl-6-methoxyphenol + S-Adenosyl-L-homocysteine (R08769, EC 2.1.1.222). Catalysed by 2-polyprenyl-6-hydroxyphenyl methylase / 3-demethylubiquinone-9 3-methyltransferase: ubiG (AAJP84_03760).
6. 2-Polyprenyl-6-methoxyphenol <=> 2-Methoxy-6-all-trans-polyprenyl-1,4-benzoquinol. Reaction R12658.
7. 2-Methoxy-6-all-trans-polyprenyl-1,4-benzoquinol <=> 5-Methoxy-2-methyl-3-(all-trans-polyprenyl)benzene-1,4-diol. S-Adenosyl-L-methionine + 2-Methoxy-6-all-trans-polyprenyl-1,4-benzoquinol <=> S-Adenosyl-L-homocysteine + 5-Methoxy-2-methyl-3-(all-trans-polyprenyl)benzene-1,4-diol (R09737, EC 2.1.1.201). Catalysed by demethylmenaquinone methyltransferase / 2-methoxy-6-polyprenyl-1,4-benzoquinol methylase: ubiE (AAJP84_05070).
8. 5-Methoxy-2-methyl-3-(all-trans-polyprenyl)benzene-1,4-diol <=> 3-Demethylubiquinol. Reaction R12067.
9. 3-Demethylubiquinol <=> Ubiquinol. S-Adenosyl-L-methionine + 3-Demethylubiquinol <=> S-Adenosyl-L-homocysteine + Ubiquinol (R12657, EC 2.1.1.64). Catalysed by 2-polyprenyl-6-hydroxyphenyl methylase / 3-demethylubiquinone-9 3-methyltransferase: ubiG.

Guanine ribonucleotide biosynthesis, IMP => GDP,GTP (module M00050, partly present):
1. IMP <=> Xanthosine 5'-phosphate. IMP + NAD+ + H2O <=> Xanthosine 5'-phosphate + NADH + H+ (R01130, EC 1.1.1.205). Catalysed by IMP dehydrogenase: guaB (AAJP84_03900).
2. Xanthosine 5'-phosphate <=> GMP. Reaction R01230 or R01231.
3. GMP <=> GDP. ATP + GMP <=> ADP + GDP (R00332, EC 2.7.4.8). Catalysed by guanylate kinase: gmk (AAJP84_03130).
4. GDP <=> GTP. ATP + GDP <=> ADP + GTP (R00330, EC 2.7.4.6). Catalysed by nucleoside-diphosphate kinase: ndk.

Pyrimidine ribonucleotide biosynthesis, UMP => UDP/UTP,CDP/CTP (module M00052, partly present):
1. UMP <=> UDP. ATP + UMP <=> ADP + UDP (R00158, EC 2.7.4.22). Catalysed by uridylate kinase: pyrH (AAJP84_02745).
2. UDP <=> UTP. ATP + UDP <=> ADP + UTP (R00156, EC 2.7.4.6). Catalysed by nucleoside-diphosphate kinase: ndk.
3. UTP <=> CTP. Reaction R00571 or R00573.
4. CTP <=> CDP. ATP + CDP <=> ADP + CTP (R00570, EC 2.7.4.6). Catalysed by nucleoside-diphosphate kinase: ndk.

CMP-KDO biosynthesis, ribulose-5P => CMP-KDO (module M00063, partly present):
1. D-Ribulose 5-phosphate <=> D-Arabinose 5-phosphate. D-Arabinose 5-phosphate <=> D-Ribulose 5-phosphate (R01530, EC 5.3.1.13). Catalysed by arabinose-5-phosphate isomerase: AAJP84_03920.
2. D-Arabinose 5-phosphate <=> 3-Deoxy-D-manno-octulosonate 8-phosphate. 3-Deoxy-D-manno-octulosonate 8-phosphate + Orthophosphate <=> Phosphoenolpyruvate + D-Arabinose 5-phosphate + H2O (R03254, EC 2.5.1.55). Catalysed by 2-dehydro-3-deoxyphosphooctonate aldolase (KDO 8-P synthase): kdsA (AAJP84_03000).
3. 3-Deoxy-D-manno-octulosonate 8-phosphate <=> 3-Deoxy-D-manno-octulosonate. Reaction R03350.
4. 3-Deoxy-D-manno-octulosonate <=> CMP-3-deoxy-D-manno-octulosonate. CTP + 3-Deoxy-D-manno-octulosonate <=> Diphosphate + CMP-3-deoxy-D-manno-octulosonate (R03351, EC 2.7.7.38). Catalysed by 3-deoxy-manno-octulosonate cytidylyltransferase (CMP-KDO synthetase): AAJP84_04520.

C1-unit interconversion, prokaryotes (module M00140, partly present):
1. Tetrahydrofolate <=> 5,10-Methylenetetrahydrofolate. 5,10-Methylenetetrahydrofolate + Glycine + H2O <=> Tetrahydrofolate + L-Serine (R00945, EC 2.1.2.1). Catalysed by glycine hydroxymethyltransferase: glyA (AAJP84_02395).
2. 5,10-Methylenetetrahydrofolate <=> 5,10-Methenyltetrahydrofolate. 5,10-Methylenetetrahydrofolate + NADP+ <=> 5,10-Methenyltetrahydrofolate + NADPH (R01220, EC 1.5.1.5). Catalysed by methylenetetrahydrofolate dehydrogenase (NADP+) / methenyltetrahydrofolate cyclohydrolase: folD (AAJP84_04120).
3. 5,10-Methenyltetrahydrofolate <=> 10-Formyltetrahydrofolate. 5,10-Methenyltetrahydrofolate + H2O <=> 10-Formyltetrahydrofolate + H+ (R01655, EC 3.5.4.9). Catalysed by methylenetetrahydrofolate dehydrogenase (NADP+) / methenyltetrahydrofolate cyclohydrolase: folD.
4. 10-Formyltetrahydrofolate <=> Tetrahydrofolate. Reaction R00943.

Further reactions:
- Acetyl-CoA <=> Malonyl-CoA. ATP + Acetyl-CoA + HCO3- <=> ADP + Orthophosphate + Malonyl-CoA (R00742, EC 6.4.1.2). Catalysed by acetyl-CoA carboxylase, biotin carboxylase subunit: accC (AAJP84_02255); acetyl-CoA carboxylase carboxyl transferase subunit beta: accD (AAJP84_05090); acetyl-CoA carboxylase biotin carboxyl carrier protein: accB (AAJP84_02250).
- Malonyl-CoA + Acyl-carrier protein <=> Malonyl-[acyl-carrier protein]. Malonyl-CoA + Acyl-carrier protein <=> CoA + Malonyl-[acyl-carrier protein] (R01626, EC 2.3.1.39). Catalysed by [acyl-carrier-protein] S-malonyltransferase: fabD (AAJP84_03155).
- Pyruvate <=> Phosphoenolpyruvate. ATP + Pyruvate + Orthophosphate <=> AMP + Phosphoenolpyruvate + Diphosphate (R00206, EC 2.7.9.1). Catalysed by pyruvate, orthophosphate dikinase: ppdK (AAJP84_03515).
- GTP <=> Formamidopyrimidine nucleoside triphosphate. GTP + H2O <=> Formamidopyrimidine nucleoside triphosphate (R00428, EC 3.5.4.16). Catalysed by GTP cyclohydrolase IA: folE (AAJP84_02320).
- Formamidopyrimidine nucleoside triphosphate <=> 2,5-Diaminopyrimidine nucleoside triphosphate. Formamidopyrimidine nucleoside triphosphate + H2O <=> 2,5-Diaminopyrimidine nucleoside triphosphate + Formate (R05046, EC 3.5.4.16). Catalysed by GTP cyclohydrolase IA: folE.
- 2,5-Diaminopyrimidine nucleoside triphosphate <=> 2,5-Diamino-6-(5'-triphosphoryl-3',4'-trihydroxy-2'-oxopentyl)-amino-4-oxopyrimidine (R05048, EC 3.5.4.16). Catalysed by GTP cyclohydrolase IA: folE.
- 2,5-Diamino-6-(5'-triphosphoryl-3',4'-trihydroxy-2'-oxopentyl)-amino-4-oxopyrimidine <=> 7,8-Dihydroneopterin 3'-triphosphate. 7,8-Dihydroneopterin 3'-triphosphate + H2O <=> 2,5-Diamino-6-(5'-triphosphoryl-3',4'-trihydroxy-2'-oxopentyl)-amino-4-oxopyrimidine (R04639, EC 3.5.4.16). Catalysed by GTP cyclohydrolase IA: folE.
- Dihydropteroate <=> Dihydrofolate. ATP + Dihydropteroate + L-Glutamate <=> ADP + Orthophosphate + Dihydrofolate (R02237, EC 6.3.2.12, 6.3.2.17). Catalysed by dihydrofolate synthase / folylpolyglutamate synthase: AAJP84_05095.
- L-Methionine <=> S-Adenosyl-L-methionine. Orthophosphate + Diphosphate + S-Adenosyl-L-methionine <=> ATP + L-Methionine + H2O (R00177, EC 2.5.1.6). Catalysed by S-adenosylmethionine synthetase: metK (AAJP84_04590).
- 5'-Methylthioadenosine <=> S-Methyl-5-thio-D-ribose 1-phosphate. 5'-Methylthioadenosine + Orthophosphate <=> Adenine + S-Methyl-5-thio-D-ribose 1-phosphate (R01402, EC 2.4.2.28). Catalysed by purine-nucleoside/S-methyl-5'-thioadenosine phosphorylase / adenosine deaminase: pgeF (AAJP84_00345).
- Hydrogenobyrinate a,c diamide <=> Cob(II)yrinate a,c diamide. Hydrogenobyrinate a,c diamide + Cobalt ion + ATP + H2O <=> Cob(II)yrinate a,c diamide + Orthophosphate + ADP + H+ (R05227, EC 6.6.1.2). Catalysed by cobaltochelatase CobS: cobS (AAJP84_05575); cobaltochelatase CobT: cobT (AAJP84_05570).
- L-Glutamate <=> L-Glutamyl-tRNA(Glu). tRNA(Glu) + L-Glutamate + ATP <=> L-Glutamyl-tRNA(Glu) + Diphosphate + AMP (R05578, EC 6.1.1.17). Catalysed by glutamyl-tRNA synthetase: gltX (AAJP84_02630), gltX (AAJP84_02670).
- Guanosine <=> alpha-D-Ribose 1-phosphate. Guanosine + Orthophosphate <=> Guanine + alpha-D-Ribose 1-phosphate (R02147, EC 2.4.2.1). Catalysed by purine-nucleoside/S-methyl-5'-thioadenosine phosphorylase / adenosine deaminase: pgeF.
- GTP <=> 2,5-Diamino-6-(5-phospho-D-ribosylamino)pyrimidin-4(3H)-one. GTP + 4 H2O <=> Formate + 2,5-Diamino-6-(5-phospho-D-ribosylamino)pyrimidin-4(3H)-one + 2 Orthophosphate (R00425, EC 3.5.4.25). Catalysed by 3,4-dihydroxy 2-butanone 4-phosphate synthase / GTP cyclohydrolase II: ribB (AAJP84_03615).
- 2,5-Diamino-6-(5-phospho-D-ribosylamino)pyrimidin-4(3H)-one <=> 5-Amino-6-(5'-phosphoribosylamino)uracil. 2,5-Diamino-6-(5-phospho-D-ribosylamino)pyrimidin-4(3H)-one + H2O <=> 5-Amino-6-(5'-phosphoribosylamino)uracil + Ammonia (R03459, EC 3.5.4.26). Catalysed by diaminohydroxyphosphoribosylaminopyrimidine deaminase / 5-amino-6-(5-phosphoribosylamino)uracil reductase: ribD (AAJP84_02385).
- 5-Amino-6-(5'-phosphoribosylamino)uracil <=> 5-Amino-6-(5'-phospho-D-ribitylamino)uracil. 5-Amino-6-(5'-phospho-D-ribitylamino)uracil + NADP+ <=> 5-Amino-6-(5'-phosphoribosylamino)uracil + NADPH + H+ (R03458, EC 1.1.1.193). Catalysed by diaminohydroxyphosphoribosylaminopyrimidine deaminase / 5-amino-6-(5-phosphoribosylamino)uracil reductase: ribD.
- D-Ribulose 5-phosphate <=> L-3,4-Dihydroxybutan-2-one 4-phosphate. D-Ribulose 5-phosphate <=> L-3,4-Dihydroxybutan-2-one 4-phosphate + Formate (R07281, EC 4.1.99.12). Catalysed by 3,4-dihydroxy 2-butanone 4-phosphate synthase / GTP cyclohydrolase II: ribB.
